1235829.3 (emmamglass/Bacterial_Pathogens_GENRE_Database): Pyrimidine metabolism
Organism: Streptococcus pyogenes A20
69 reactions and 70 genes.
The model file names no subsystems; reactions are grouped by the subsystem or pathway that their identifiers have in BiGG, VMH, KEGG or MetaCyc, so a group may be only a fragment of its pathway.
Gene identifiers with a prefix, such as red:roselon_02467, appear to be sequence matches in KEGG and can belong to other species.

reaction | equation | compartment | EC | gene rule | PMID
rxn05818_c: Deoxycytidine Triphosphate:Dna Deoxynucleotidyltransferase (Dna-Directed) | PPi => dCTP | cytosol | 2.7.7.7 | red:roselon_02467 or spy:SPy_1364 or epo:Epro_0972 or spz:M5005_Spy1582 or mcom:NCTC10178_00410 or spy:SPy_1407 or spz:M5005_Spy0159 or spy:SPy_0003 or rrs:RoseRS_1899 or spy:SPy_0400 or spy:SPy_1284 or spz:M5005_Spy1672 or kbs:EPA93_43445 | -
rxn01705_c: dCTP:cytidine 5'-phosphotransferase | Cytidine + dCTP <=> CMP + dCDP + H+ | cytosol | 2.7.1.48 | spy:SPy_1368 | -
rxn01674_c: dCTP:uridine 5'-phosphotransferase | Uridine + dCTP <=> H+ + UMP + dCDP | cytosol | 2.7.1.48 | spy:SPy_1368 | -
rxn32095_c: Ump Kinase | UMP + ATP + H+ <=> UDP + ADP | cytosol | 2.7.4.14, 2.7.4.22, 2.7.4.4 | spy:SPy_0462 or spy:SPy_0803 | -
rxn00715_c: ITP:uridine 5'-phosphotransferase | Uridine + ITP <=> IDP + H+ + UMP | cytosol | 2.7.1.48 | spy:SPy_1368 | -
rxn00707_c: ITP:cytidine 5'-phosphotransferase | ITP + Cytidine <=> CMP + H+ + IDP | cytosol | 2.7.1.48 | spy:SPy_1368 | -
rxn01679_c: dUTP:uridine 5'-phosphotransferase | Uridine + dUTP <=> dUDP + H+ + UMP | cytosol | 2.7.1.48 | spy:SPy_1368 | -
rxn01370_c: dGTP:uridine 5'-phosphotransferase | dGTP + Uridine <=> dGDP + H+ + UMP | cytosol | 2.7.1.48 | spy:SPy_1368 | -
rxn38833_c: GTP:uridine 5'-phosphotransferase | GTP + Uridine <=> GDP + H+ + UMP | cytosol | 2.7.1.48 | spy:SPy_1368 | -
rxn00712_c: UTP:uridine 5'-phosphotransferase | UTP + Uridine <=> UDP + H+ + UMP | cytosol | 2.7.1.48 | spy:SPy_1368 | -
rxn01516_c: dTTP:uridine 5'-phosphotransferase | Uridine + TTP <=> H+ + UMP + dTDP | cytosol | 2.7.1.48 | spy:SPy_1368 | -
rxn38831_c: ATP:uridine 5'-phosphotransferase | ATP + Uridine <=> ADP + H+ + UMP | cytosol | 2.7.1.48 | spy:SPy_1368 | -
rxn01129_c: dATP:uridine 5'-phosphotransferase | dATP + Uridine <=> H+ + UMP + dADP | cytosol | 2.7.1.48 | spy:SPy_1368 | -
rxn31059_c: Rxnqt-4150 | H2O + UMP => Phosphate + Uridine | cytosol | 3.1.3.5 | spy:SPy_0872 or paee:R70331_06225 or bih:BIP78_1623 or bcir:C2I06_22655 | -
rxn33463_c: Cytidine Deaminase | H2O + H+ + Cytidine <=> NH3 + Uridine | cytosol | 3.5.4.5 | sagp:V193_04415 or spz:M5005_Spy0943 | -
rxn01366_c: Uridine:Phosphate Alpha-D-Ribosyltransferase | Phosphate + Uridine <=> Uracil + Ribose 1-phosphate | cytosol | 2.4.2.2, 2.4.2.3 | spy:SPy_1869 or psyt:DSAG12_03462 | -
rxn29942_c: UMP diphosphorylase | Uracil + PRPP => PPi + H+ + UMP | cytosol | 2.4.2.9 | spz:M5005_Spy0639 or spy:SPy_0392 | -
rxn01799_c: deoxyuridine:orthophosphate 2-deoxy-D-ribosyltransferase | Phosphate + Deoxyuridine <=> Uracil + deoxyribose-1-phosphate | cytosol | 2.4.2.1, 2.4.2.23, 2.4.2.3 | spy:SPy_1869 or spy:SPy_0892 or psyt:DSAG12_03462 or spy:SPy_0894 | -
rxn01128_c: dATP:cytidine 5'-phosphotransferase | dATP + Cytidine <=> CMP + H+ + dADP | cytosol | 2.7.1.48 | spy:SPy_1368 | -
rxn01515_c: dTTP:cytidine 5'-phosphotransferase | TTP + Cytidine <=> dTDP + CMP + H+ | cytosol | 2.7.1.48 | spy:SPy_1368 | -
rxn33672_c: Thymidylate Kinase | dTMP + ATP + H+ <=> ADP + dTDP | cytosol | 2.7.4.12, 2.7.4.13, 2.7.4.9 | spy:SPy_0399 | -
rxn32898_c: Dtdp Phosphotransferase | ATP + dTDP <=> ADP + TTP | cytosol | 2.7.4.6 | sds:SDEG_1223 or spg:SpyM3_0584 | -
rxn01510_c: dGTP:cytidine 5'-phosphotransferase | dGTP + Cytidine <=> CMP + H+ + dGDP | cytosol | 2.7.1.48 | spy:SPy_1368 | -
rxn01706_c: dUTP:cytidine 5'-phosphotransferase | dUTP + Cytidine <=> CMP + H+ + dUDP | cytosol | 2.7.1.48 | spy:SPy_1368 | -
rxn30447_c: ATP:dUMP phosphotransferase | ATP + H+ + dUMP <=> ADP + dUDP | cytosol | 2.7.4.4, 2.7.4.9 | spy:SPy_0399 | -
rxn30431_c: 2'-Deoxyuridine 5'-diphosphate:oxidized-thioredoxin | UDP + trdrd <=> H2O + dUDP + trdox | cytosol | 1.17.4.1 | spy:SPy_1375 or spy:SPy_0425 or spy:SPy_1378 or jpo:G7058_09485 or spy:SPy_0427 or abi:Aboo_1160 | -
rxn33340_c: Dudp Phosphotransferase | ATP + dUDP <=> ADP + dUTP | cytosol | 2.7.4.6 | sds:SDEG_1223 or spg:SpyM3_0584 | -
rxn32257_c: Dutp Pyrophosphatase | dUTP + H2O => dUMP + PPi + 2 H+ | cytosol | 3.6.1.19, 3.6.1.23 | ntr:B0W44_04475 or spy:SPy_0362 or spy:SPy_0235 | -
rxn32556_c: 5,10-Methylenetetrahydrofolate:dUMP C-methyltransferase | 5-10-Methylenetetrahydrofolate + dUMP => Dihydrofolate + dTMP | cytosol | 2.1.1.45 | spy:SPy_0882 | -
rxn01143_c: ATP:thymidine 5'-phosphotransferase | Thymidine + ATP <=> dTMP + ADP + H+ | cytosol | 2.7.1.21 | spy:SPy_1140 | -
rxn29955_c: 5'-nucleotidase (dTMP) | H2O + dTMP => Phosphate + Thymidine | cytosol | 3.1.3.35, 3.1.3.5 | spy:SPy_0872 or paee:R70331_06225 or bih:BIP78_1623 or bcir:C2I06_22655 | -
rxn01518_c: ATP:deoxyuridine 5'-phosphotransferase | ATP + Deoxyuridine <=> ADP + H+ + dUMP | cytosol | 2.7.1.21 | spy:SPy_1140 | -
rxn29956_c: 5'-Nucleotidase (Dump) | H2O + dUMP => Phosphate + Deoxyuridine | cytosol | 3.1.3.5 | spy:SPy_0872 or paee:R70331_06225 or bih:BIP78_1623 or bcir:C2I06_22655 | -
rxn01800_c: Deoxycytidine aminohydrolase | Deoxycytidine + H2O + H+ <=> Deoxyuridine + NH3 | cytosol | 3.5.4.14, 3.5.4.5 | sagp:V193_04415 or spz:M5005_Spy0943 | -
rxn31917_c: Dcmp Aminohydrolase | H2O + H+ + dCMP <=> NH3 + dUMP | cytosol | 3.5.4.12 | spy:SPy_1823 | -
rxn05236_c: 2'-Deoxyuridine 5'-Triphosphate:Oxydized-Thioredoxin 2'-Oxidoreductase | UTP + trdrd <=> H2O + dUTP + trdox | cytosol | 1.17.4.2 | cace:CACET_c36640 | -
rxn32758_c: Thioredoxin Reductase (Nadph) | trdox + NADPH + H+ <=> trdrd + NADP | cytosol | 1.6.4.5, 1.8.1.9 | spz:M5005_Spy1360 or taci:TDSAC_0959 or mhad:B586_16720 or bprc:D521_1445 or sphz:E3D81_00260 | -
rxn30430_c: 2'-Deoxycytidine diphosphate:oxidized-thioredoxin 2'-oxidoreductase | CDP + trdrd <=> H2O + dCDP + trdox | cytosol | 1.17.4.1 | spy:SPy_1375 or spy:SPy_0425 or spy:SPy_1378 or jpo:G7058_09485 or spy:SPy_0427 or abi:Aboo_1160 | -
rxn32308_c: Dcdp Phosphotransferase | ATP + dCDP <=> ADP + dCTP | cytosol | 2.7.4.6 | sds:SDEG_1223 or spg:SpyM3_0584 | -
rxn05235_c: 2'-Deoxyuridine 5'-Triphosphate:Oxydized-Thioredoxin 2'-Oxidoreductase | CTP + trdrd <=> H2O + dCTP + trdox | cytosol | 1.17.4.2 | cace:CACET_c36640 | -
rxn28376_c: Cytidylate Kinase | ATP + H+ + dCMP <=> ADP + dCDP | cytosol | 2.7.4.14, 2.7.4.25 | spy:SPy_0803 | -
rxn05819_c: Deoxythymidine Triphosphate:Dna Deoxynucleotidyltransferase (Dna-Directed) | PPi => TTP | cytosol | 2.7.7.7 | red:roselon_02467 or spy:SPy_1364 or epo:Epro_0972 or spz:M5005_Spy1582 or mcom:NCTC10178_00410 or spy:SPy_1407 or spz:M5005_Spy0159 or spy:SPy_0003 or rrs:RoseRS_1899 or spy:SPy_0400 or spy:SPy_1284 or spz:M5005_Spy1672 or kbs:EPA93_43445 | -
rxn38060_c: CARBPSYN-RXN | H2O + 2 ATP + L-Glutamine + H2CO3 => Carbamoylphosphate + 2 ADP + Phosphate + L-Glutamate + 2 H+ | cytosol | 6.3.5.5 | spy:SPy_0833 or spy:SPy_0835 or ctc:CTC_01706 or haxi:HAALTHF_04080n | -
rxn35448_c: ASPCARBTRANS-RXN | L-Aspartate + Carbamoylphosphate => Phosphate + H+ + N-Carbamoyl-L-aspartate | cytosol | 2.1.3.2 | spy:SPy_0832 | -
rxn35449_c: Dihydroorotase | N-Carbamoyl-L-aspartate + H+ <=> S-Dihydroorotate + H2O | cytosol | 3.5.2.3 | spz:M5005_Spy0709 | -
rxn01361_c: (S)-Dihydroorotate:Nad+ Oxidoreductase | NAD + S-Dihydroorotate <=> Orotate + NADH + H+ | cytosol | 1.3.1.14, 1.3.3.2 | cki:Calkr_1374 | -
rxn38243_c: OPRT | Orotidylic acid + PPi + H+ <=> PRPP + Orotate | cytosol | 2.4.2.10 | spy:SPy_0901 | -
rxn38082_c: Dihydroorotate Dehydrogenase (Ambiguous) | O2 + S-Dihydroorotate => H2O2 + Orotate | cytosol | 1.3.3.1, 1.3.98.1 | spy:SPy_1432 | -
rxn05848_c: UTP:RNA uridylyltransferase | PPi => UTP | cytosol | 2.7.7.48, 2.7.7.52, 2.7.7.6 | coo:CCU_27490 or spy:SPy_0099 or spy:SPy_0080 or spy:SPy_0098 or spy:SPy_1895 or spz:M5005_Spy1340 | -
rxn00368_c: UTP:cytidine 5'-phosphotransferase | UTP + Cytidine <=> UDP + CMP + H+ | cytosol | 2.7.1.48 | spy:SPy_1368 | -
rxn33242_c: CTP synthase | H2O + ATP + L-Glutamine + UTP => ADP + Phosphate + L-Glutamate + CTP + 2 H+ | cytosol | 6.3.4.2 | spy:SPy_1894 | -
rxn32981_c: ATP:CDP phosphotransferase | ATP + CDP <=> ADP + CTP | cytosol | 2.7.4.6 | sds:SDEG_1223 or spg:SpyM3_0584 | -
rxn32058_c: Utp:Ammonia Ligase (Adp-Forming) | ATP + NH3 + UTP => ADP + Phosphate + CTP + 2 H+ | cytosol | 6.3.4.2 | spy:SPy_1894 | -
rxn33550_c: ATP:UDP phosphotransferase | ATP + UDP <=> ADP + UTP | cytosol | 2.7.4.6 | sds:SDEG_1223 or spg:SpyM3_0584 | -
rxn05847_c: Ctp:Rna Cytidylyltransferase (Dna-Directed) | PPi => CTP | cytosol | 2.7.7.48, 2.7.7.6 | coo:CCU_27490 or spy:SPy_0099 or spy:SPy_0080 or spy:SPy_0098 or spy:SPy_1895 or spz:M5005_Spy1340 | -
rxn29952_c: 5'-Nucleotidase (Dcmp) | dCMP + H2O => Phosphate + Deoxycytidine | cytosol | 3.1.3.-, 3.1.3.5 | spy:SPy_0872 or paee:R70331_06225 or bih:BIP78_1623 or bcir:C2I06_22655 | -
rxn32982_c: Cytidine-5'-Monophosphate Phosphohydrolase | H2O + CMP => Phosphate + Cytidine | cytosol | 3.1.3.5, 3.1.3.91 | spy:SPy_0872 or paee:R70331_06225 or bih:BIP78_1623 or bcir:C2I06_22655 | -
rxn00365_c: ATP:cytidine 5'-phosphotransferase | ATP + Cytidine <=> ADP + CMP + H+ | cytosol | 2.7.1.-, 2.7.1.213, 2.7.1.48 | spy:SPy_1368 | -
rxn00369_c: GTP:cytidine 5'-phosphotransferase | GTP + Cytidine <=> GDP + CMP + H+ | cytosol | 2.7.1.-, 2.7.1.48 | spy:SPy_1368 | -
rxn05843_c: Polyribonucleotide:Phosphate Uridylyltransferase | Phosphate => UDP | cytosol | 2.7.7.8 | spy:SPy_1946 or sdq:SDSE167_0266 | -
rxn05845_c: Polyribonucleotide:Phosphate Cytidylyltransferase | Phosphate => CDP | cytosol | 2.7.7.8 | spy:SPy_1946 or sdq:SDSE167_0266 | -
rxn27766_c: Cytidylate Kinase | ATP + CMP + H+ <=> ADP + CDP | cytosol | 2.7.4.14, 2.7.4.25 | spy:SPy_0803 | -
rxn16149_c: 3-Hydroxypropionate:Nadp+ Oxidoreductase | Hydracrylic acid + NADP <=> 3-Oxopropanoate + NADPH + H+ | cytosol | 1.1.1.-, 1.1.1.298 | stz:SPYALAB49_000850 or spz:M5005_Spy0852 | -
rxn00107_c: Atp:2'-Deoxy-5-Hydroxymethylcytidine-5'-Diphosphate Phosphotransferase | 2'-Deoxy-5-hydroxymethylcytidine-5'-diphosphate + ATP <=> 2'-Deoxy-5-hydroxymethylcytidine-5'-triphosphate + ADP | cytosol | 2.7.4.6 | sds:SDEG_1223 or spg:SpyM3_0584 | -
rxn38244_c: ODCase | H+ + Orotidylic acid => CO2 + UMP | cytosol | 4.1.1.23 | spz:M5005_Spy0703 | -
rxn19341_c: 2',3'-Cyclic UMP 3'-nucleotidohydrolase | 2',3'-Cyclic UMP + H2O <=> 3'-UMP + H+ | cytosol | 3.1.4.16 | bcir:C2I06_22655 | -
rxn17767_c: 3'-nucleotidase (3'-UMP) | H2O + 3'-UMP => Phosphate + Uridine | cytosol | 3.1.3.6 | bcir:C2I06_22655 | -
rxn19340_c: 2',3'-Cyclic CMP 3'-nucleotidohydrolase | 2',3'-Cyclic CMP + H2O <=> 3'-CMP + H+ | cytosol | 3.1.4.16 | bcir:C2I06_22655 | -
rxn17766_c: 3'-nucleotidase (3'-cMP) | H2O + 3'-CMP => Phosphate + Cytidine | cytosol | 3.1.3.6 | bcir:C2I06_22655 | -